One subsystem of 2702.191 (emmamglass/PATHGENN), a genome-scale metabolic model of Gardnerella vaginalis: 3 reactions and 4 genes.
The model file names no subsystems; reactions are grouped by the subsystem or pathway that their identifiers have in BiGG, VMH, KEGG or MetaCyc, so a group may be only a fragment of its pathway.
Gene identifiers with a prefix, such as gvg:HMPREF0421_20490, appear to be sequence matches in KEGG and can belong to other species.

- L-Glutamate ⇌ D-Glutamate in the cytosol. Glutamate Racemase (EC 5.1.1.3), encoded by gvg:HMPREF0421_20490.
- UDP-N-acetylmuramoyl-L-alanine + ATP + D-Glutamate → UDP-N-acetylmuramoyl-L-alanyl-D-glutamate + ADP + Phosphate + H+ in the cytosol. UDP-N-acetylmuramoyl-L-alanine:D-glutamate ligase(ADP-forming) (EC 6.3.2.9), encoded by gvg:HMPREF0421_20472 or teh:GKE56_06805.
- UDP-MurNAc + ATP + L-Alanine → UDP-N-acetylmuramoyl-L-alanine + ADP + Phosphate + H+ in the cytosol. UDP-N-acetylmuramate:L-alanine ligase (ADP-forming) (EC 6.3.2.8), encoded by gvg:HMPREF0421_20475.

Genes: gvg:HMPREF0421_20490, gvg:HMPREF0421_20475, gvg:HMPREF0421_20472, teh:GKE56_06805

Subsystem: D-Glutamine and D-glutamate metabolism